One subsystem of Mada106 (Talon-Jost/SynCom), a genome-scale metabolic model of an organism or community that the file does not name: 4 reactions and 9 genes.

- H2O + Betaine aldehyde + NAD -> 2 H+ + NADH + BET in the cytosol. p-cumic alcohol:NAD+ oxidoreductase (EC 1.2.1.8), encoded by gnl_DSMZ_unitig_0_quiver_consensus_1021411_1022844 or gnl_DSMZ_unitig_0_quiver_consensus_1032977_1034404 or gnl_DSMZ_unitig_0_quiver_consensus_1566447_1564852 or gnl_DSMZ_unitig_0_quiver_consensus_1567967_1566525 or gnl_DSMZ_unitig_0_quiver_consensus_2459051_2457636 or gnl_DSMZ_unitig_0_quiver_consensus_2879809_2881311 or gnl_DSMZ_unitig_0_quiver_consensus_3071914_3070475 or gnl_DSMZ_unitig_0_quiver_consensus_3193528_3192083.
- H2O + Betaine aldehyde + NADP <-> 2 H+ + NADPH + BET in the cytosol. p-Cumic alcohol:NADP+ oxidoreductase (EC 1.2.1.8), encoded by gnl_DSMZ_unitig_0_quiver_consensus_1021411_1022844 or gnl_DSMZ_unitig_0_quiver_consensus_1032977_1034404 or gnl_DSMZ_unitig_0_quiver_consensus_1566447_1564852 or gnl_DSMZ_unitig_0_quiver_consensus_1567967_1566525 or gnl_DSMZ_unitig_0_quiver_consensus_2459051_2457636 or gnl_DSMZ_unitig_0_quiver_consensus_2879809_2881311 or gnl_DSMZ_unitig_0_quiver_consensus_3071914_3070475 or gnl_DSMZ_unitig_0_quiver_consensus_3193528_3192083.
- H2O + O2 + Spermine -> H2O2 + 3-Aminopropanal + Spermidine in the cytosol. spermidine:oxygen oxidoreductase (spermidine-forming) (EC 1.5.3.17, 1.5.3.16), encoded by gnl_DSMZ_unitig_0_quiver_consensus_2919659_2918970.
- H2O + O2 + N1-Acetylspermine -> H2O2 + 3-Aminopropanal + N1-Acetylspermidine in the cytosol. Polyamine oxidase (EC 1.5.3.17, 1.5.3.16), encoded by gnl_DSMZ_unitig_0_quiver_consensus_2919659_2918970.

Subsystem: beta-alanine biosynthesis IV